KBase model GCF_001262035.1: Ubiquinone and other terpenoid-quinone biosynthesis
Organism: Aggregatibacter aphrophilus
18 reactions and 19 genes.
The model file names no subsystems; reactions are grouped by the subsystem or pathway that their identifiers have in BiGG, VMH, KEGG or MetaCyc, so a group may be only a fragment of its pathway.

- S-Adenosyl-L-methionine + 2-Octaprenyl-6-methoxy-1,4-benzoquinone -> S-Adenosyl-homocysteine + H+ + 2-Octaprenyl-3-methyl-6-methoxy-1,4-benzoquinone in the cytosol. rxn03397_c0 (EC 2.1.1.201), encoded by ADJ80_RS00525.
- S-Adenosyl-L-methionine + 2-Octaprenyl-3-methyl-5-hydroxy-6-methoxy-1,4-benzoquinone <-> S-Adenosyl-homocysteine + H+ + Ubiquinone-8 in the cytosol. 3-demethylubiquinone-9 3-o-methyltransferase (EC 2.1.1.64), encoded by ADJ80_RS06345.
- S-Adenosyl-L-methionine + 2-Octaprenyl-6-hydroxyphenol <-> S-Adenosyl-homocysteine + H+ + 2-Octaprenyl-6-methoxyphenol in the cytosol. S-adenosyl-L-methionine:3-(all-trans-octaprenyl)benzene-1,2-diol 2-O-methyltransferase (EC 2.1.1.222), encoded by ADJ80_RS06345.
- NADPH + O2 + H+ + 2-Octaprenyl-3-methyl-6-methoxy-1,4-benzoquinone -> H2O + NADP + 2-Octaprenyl-3-methyl-5-hydroxy-6-methoxy-1,4-benzoquinone in the cytosol. 2-Octaprenyl-3-methyl-6-methoxy-1,4-benzoquinone ,NADPH2:oxygen oxidoreductase (EC 1.14.13.-), encoded by ADJ80_RS10710.
- 2-Oxoglutarate + L-Tyrosine <-> L-Glutamate + p-hydroxyphenylpyruvate in the cytosol. L-Tyrosine:2-oxoglutarate aminotransferase (EC 2.6.1.1, 2.6.1.5, 2.6.1.57), encoded by (ADJ80_RS06760 and ADJ80_RS08075 and ADJ80_RS04465) or (ADJ80_RS01615 and ADJ80_RS10200).
- Chorismate -> Pyruvate + 4-Hydroxybenzoate in the cytosol. chorismate pyruvate-lyase (4-hydroxybenzoate-forming) (EC 4.1.3.40), encoded by ADJ80_RS10950.
- 4-Hydroxybenzoate + Solanesyl diphosphate <-> PPi + H+ + Nonaprenyl-4-hydroxybenzoate in the cytosol. solanesyl-diphosphate:4-hydroxybenzoate nonaprenyltransferase (EC 2.5.1.39), encoded by ADJ80_RS03090.
- 4-Hydroxybenzoate + Farnesylfarnesylgeraniol -> PPi + H+ + 3-Octaprenyl-4-hydroxybenzoate in the cytosol. all-trans-octaprenyl-diphosphate:4-hydroxybenzoate 3-octaprenyltransferase (EC 2.5.1.-, 2.5.1.39), encoded by ADJ80_RS03090.
- H+ + 3-Octaprenyl-4-hydroxybenzoate -> CO2 + 2-Octaprenylphenol in the cytosol. 3-octaprenyl-4-hydroxybenzoate carboxy-lyase (EC 4.1.1.-), encoded by ADJ80_RS10755 or ADJ80_RS08760.
- NADPH + O2 + H+ + 2-Octaprenylphenol -> H2O + NADP + 2-Octaprenyl-6-hydroxyphenol in the cytosol. rxn03394 (EC 1.14.13.-), encoded by ADJ80_RS02990.
- S-Adenosyl-L-methionine + Demethylphylloquinone -> S-Adenosyl-homocysteine + H+ + Vitamin K1 in the cytosol. rxn04674 (EC 2.1.1.163), encoded by ADJ80_RS00525.
- Chorismate <-> Isochorismate in the cytosol. Chorismate hydroxymutase (EC 5.4.4.2, 5.4.99.6), encoded by ADJ80_RS04470 or ADJ80_RS04470.
- 2-Oxoglutarate + H+ + Isochorismate -> CO2 + 2-Succinyl-5-enolpyruvyl-6-hydroxy-3-cyclohexene-1-carboxylate in the cytosol. 2-succinyl-5-enolpyruvyl-6-hydroxy-3-cyclohexene-1-carboxylate synthase (EC 2.2.1.9), encoded by ADJ80_RS04475.
- 2-Succinyl-5-enolpyruvyl-6-hydroxy-3-cyclohexene-1-carboxylate -> Pyruvate + SHCHC in the cytosol. 2-succinyl-6-hydroxy-2,4-cyclohexadiene-1-carboxylate synthase (EC 4.2.99.20), encoded by ADJ80_RS04480.
- SHCHC -> H2O + Succinylbenzoate in the cytosol. (1R,6R)-6-hydroxy-2-succinylcyclohexa-2,4-diene-1-carboxylate hydrolyase (2-succinylbenzoate-forming) (EC 4.2.1.113), encoded by ADJ80_RS04985.
- ATP + CoA + Succinylbenzoate -> PPi + AMP + H+ + Succinylbenzoyl-CoA in the cytosol. O-Succinylbenzoate:CoA ligase (AMP-forming) (EC 6.2.1.26), encoded by ADJ80_RS06375.
- Succinylbenzoyl-CoA -> CoA + 1-4-Dihydroxy-2-naphthoate in the cytosol. O-Succinylbenzoyl-CoA 1,4-dihydroxy-2-naphthoate-lyase (EC 4.1.3.36), encoded by ADJ80_RS04980.
- H+ + Succinylbenzoyl-CoA -> H2O + 1,4-Dihydroxy-2-naphthoyl-CoA in the cytosol. 4-(2-carboxyphenyl)-4-oxobutanoyl-CoA dehydratase (cyclizing) (EC 4.1.3.36), encoded by ADJ80_RS04980.

Genes: ADJ80_RS04980, ADJ80_RS06345, ADJ80_RS03090, ADJ80_RS00525, ADJ80_RS04480, ADJ80_RS06760, ADJ80_RS08075, ADJ80_RS04465, ADJ80_RS01615, ADJ80_RS10200, ADJ80_RS10950, ADJ80_RS10710, ADJ80_RS10755, ADJ80_RS08760, ADJ80_RS04475, ADJ80_RS02990, ADJ80_RS06375, ADJ80_RS04470, ADJ80_RS04985